One subsystem of 1359155.3 (emmamglass/PATHGENN), a genome-scale metabolic model of Anaplasma phagocytophilum str. ApWI1: 6 reactions and 8 genes.
The model file names no subsystems; reactions are grouped by the subsystem or pathway that their identifiers have in BiGG, VMH, KEGG or MetaCyc, so a group may be only a fragment of its pathway.
Gene identifiers with a prefix, such as aph:APH_0175, appear to be sequence matches in KEGG and can belong to other species.

- 10-Formyltetrahydrofolate + H+ <-> 5-10-Methenyltetrahydrofolate + H2O in the cytosol. Methenyltetrahydrofolate Cyclohydrolase (EC 3.5.4.9), encoded by aph:APH_0175.
- NADPH + 5-10-Methenyltetrahydrofolate <-> NADP + 5-10-Methylenetetrahydrofolate in the cytosol. Methylenetetrahydrofolate Dehydrogenase (Nadp+) (EC 1.5.1.5), encoded by aph:APH_0175.
- 2 H+ + Tetrahydrofolate + N-Formyl-GAR <-> GAR + H2O + 5-10-Methenyltetrahydrofolate in the cytosol. N2-Formyl-N1-(5-phospho-D-ribosyl)glycinamide formyltransferase (EC 2.1.2.2), encoded by aph:APH_0230 or apd:YYY_00430.
- L-Methionyl-tRNA + 10-Formyltetrahydrofolate <-> N-Formylmethionyl-tRNA + H+ + Tetrahydrofolate in the cytosol. 10-Formyltetrahydrofolate:L-methionyl-tRNA N-formyltransferase (EC 2.1.2.9), encoded by tmr:Tmar_0918 or aph:APH_0965 or bbgw:UT28_C0001G0808.
- 5-Formyltetrahydrofolate + H+ -> H2O + 5-10-Methenyltetrahydrofolate in the cytosol. RXN-6321 (EC 2.1.2.10), encoded by mym:A176_000558.
- ATP + 5-Formyltetrahydrofolate -> ADP + Phosphate + 5-10-Methenyltetrahydrofolate in the cytosol. 5-Formyltetrahydrofolate Cyclo-Ligase (EC 6.3.3.2), encoded by aph:APH_0693.

Genes: aph:APH_0175, tmr:Tmar_0918, aph:APH_0965, bbgw:UT28_C0001G0808, aph:APH_0230, apd:YYY_00430, mym:A176_000558, aph:APH_0693

Subsystem: One carbon pool by folate